One subsystem of AGORA2 Staphylococcus aureus 08BA02176, a genome-scale metabolic model of Staphylococcus aureus 08BA02176, version 2.01: 8 reactions and 8 genes.

- L-alanine + Water + Nicotinamide adenine dinucleotide -> proton + Nicotinamide adenine dinucleotide - reduced + Ammonium + Pyruvate in the cytosol. L-alanine dehydrogenase (EC 1.4.1.1), encoded by 1229492.3.1398.peg or 1229492.3.1662.peg.
- L-alanine <-> D-alanine in the cytosol. Alanine Racemase (EC 5.1.1.1), encoded by 1229492.3.1932.peg.
- 2 D-alanine + ATP -> ADP + D-Alanyl-D-alanine + proton + hydrogenphosphate in the cytosol. D-alanine--D-alanine ligase (EC 6.3.2.4), no gene assigned.
- N(omega)-(L-Arginino)succinate <-> L-arginine + Fumarate in the cytosol. Argininosuccinate Lyase (EC 4.3.2.1), encoded by 1229492.3.1845_25.peg or 1229492.3.906_26.peg.
- L-aspartate + ATP + L-citrulline -> AMP + N(omega)-(L-Arginino)succinate + proton + Diphosphate in the cytosol. Argininosuccinate Synthase (EC 6.3.4.5), encoded by 1229492.3.907_23.peg.
- L-aspartate + ATP + L-glutamine + Water -> AMP + L-asparagine + L-glutamate + proton + Diphosphate in the cytosol. Asparagine Synthase (Glutamine-Hydrolysing) (EC 6.3.5.4), no gene assigned.
- L-asparagine + Water -> L-aspartate + Ammonium in the cytosol. L-Asparagine Amidohydrolase / Cyanoamino Acid Metabolism / Nitrogen Metabolism Ec:3.5.1.1 Ec:3.5.1.38, encoded by 1229492.3.1439_15.peg.
- 2-Oxoglutarate + L-aspartate <-> L-glutamate + Oxaloacetate in the cytosol. Aspartate Transaminase (EC 2.6.1.1), encoded by 1229492.3.1882.peg.

Subsystem: Alanine and aspartate metabolism